Intracellular demand in Escherichia coli (genome 562.15197)
Subsystem of BiGGr 562_15197, a genome-scale metabolic model of Escherichia coli (genome 562.15197). It holds 6 reactions.

Boundary reactions, cytosol, leaves the system: S-adenosyl-4-methylthio-2-oxobutanoate; 5-deoxy-D-ribose; oxamate; ammonioacetaldehyde; p-cresol; (2R,4S)-2-methyltetrahydrofuran-2,3,3,4-tetrol.